BC03LN_64 (blhansen/GEM_method_review): Exchange and demand reactions
Organism: an organism or community that the file does not name
84 reactions.

Boundary reactions, mitochondrion, leaves the system: dCTP.

Boundary reactions, nucleus, leaves the system: 4-oxo-retinoic acid.

Boundary reactions, cytoplasm, leaves the system: taurine; L-cystine.

Boundary reactions, extracellular space, both ways: 4-nitrophenolate; 4-nitrophenyl hydrogen sulfate; acetylcholine; ADP-D-ribose 2'-phosphate(4-); ADP-D-ribose(2-); arachidate; arachidonate; ATP(4-); beta-carotene; diglyceride; dehydroepiandrosterone sulfate(1-); dopamine 3-O-sulfate; icosatetraenoic acid; estrone 3-sulfate(1-); alpha-Neu5Ac-(2->3)-beta-D-Gal (1->4)-[alpha-L-Fuc-(1->3)]-beta-D-GlcNAc-(1->3)-beta-D-Gal-(1->4)-beta-D-Glc-(1<->1')-Cer; Leb glycolipid; N-acetyl-beta-D-galactosaminyl-(1->3)-alpha-D-galactosyl-(1->4)-beta-D-galactosyl-(1->4)-beta-D-glucosylceramide; D-glucopyranose; glycerate; palmitoleate; margarate; iodide; leukotriene C4(2-); leukotriene E4(1-); 1-lysophosphatidylcholine; monoglyceride; NAD(1-); noradrenaline; Sulfate derivative of norepinephrine; superoxide; phosphatidylethanolamine; phosphatidylglycerol(1-); phosphatidyl-L-serine(1-); pentadecanoic acid; All-trans-Retinol; all-trans-retinoate; fatty acid anion; (S)-3-sulfonatolactate(2-); sphinganine 1-phosphate(1-); sphingosine 1-phosphate(1-); all-cis-octadeca-6,9,12,15-tetraenoic acid; triglyceride; (6Z,9Z,12Z,15Z,18Z)-tetracosapentaenoate; thiamine(1+) triphosphate(4-); L-thyroxine; all-cis-5,8,11,14,17-icosapentaenoate; 3,3',5-triiodo-L-thyronine; 3,3',5-triiodo-L-thyronine sulfate; testosterone; Tyramine O-sulfate; 7,9-dihydro-1H-purine-2,6,8(3H)-trione; UTP(4-); calciol; 16-hydroxypalmitate; 7,8-dihydroneopterin 3'-triphosphate(4-); isomaltose; hydrosulfide; 7,8-dihydroneopterin; glycolithocholate; maltoheptaose; cyanosulfurous acid anion; 3-hydroxydodecanoylcarnitine; 3-hydroxydecanoylcarnitine; 3-hydroxyhexadecenoylcarnitine; 3-hydroxyhexadecanoylcarnitine; 3-hydroxyoctadecanoyl carnitine; 3-hydroxy-tetradecanoyl carnitine; 3-hydroxy trans7,10-hexadecadienoyl carnitine; O-butanoylcarnitine; O-hexanoylcarnitine; isovaleryl carnitine; decanoate; Leucylglycine; sorbitol; S-sulfo-L-cysteine; 4-methyl-2-oxopentanoate; 5'-xanthylate(2-); dCMP(2-); cis-aconitate(3-).

Boundary reactions, cytoplasm, enters the system: other component of biomass.